output_orthofinder_from_ec042 (PaulineGHG/aucomana): pyruvate fermentation to hexanol (engineered)
Organism: an organism or community that the file does not name
5 reactions and 4 genes.

1. acetyl-CoA acetyltransferase
   2 acetyl-CoA <=> coenzyme A + acetoacetyl-CoA  (cytosol)
   Genes: (ECIAI1_4038) or (ECIAI1_2419)

2. fatty acid oxidation complex alpha subunit [includes: enoyl-CoA hydratase; 3-hydroxyacyl-CoA dehydrogenase; 3-hydroxybutyryl-CoA epimerase]
   (S)-3-hydroxybutanoyl-CoA + NAD+ <=> acetoacetyl-CoA + NADH + H+  (cytosol)
   Genes: (ECIAI1_2418) or (ECIAI1_4039)

3. (S)-3-hydroxybutanoyl-CoA dehydrogenase
   (S)-3-hydroxybutanoyl-CoA <=> H2O + crotonyl-CoA  (cytosol)
   Genes: ECIAI1_2418

4. acetyl-CoA acetyltransferase
   butanoyl-CoA + acetyl-CoA <=> 3-oxohexanoyl-CoA + coenzyme A  (cytosol)
   Genes: (ECIAI1_4038) or (ECIAI1_2419)

5. fatty acid oxidation complex alpha subunit [includes: enoyl-CoA hydratase; 3-hydroxyacyl-CoA dehydrogenase; 3-hydroxybutyryl-CoA epimerase]
   (S)-3-hydroxyhexanoyl-CoA + NAD+ <=> 3-oxohexanoyl-CoA + NADH + H+  (cytosol)
   Genes: (ECIAI1_2418) or (ECIAI1_4039)

Genes: ECIAI1_4038, ECIAI1_2419, ECIAI1_2418, ECIAI1_4039